# Cardiolipin Biosynthesis CL(18:1(9Z)/22:5(4Z,7Z,10Z,13Z,16Z)/22:5(4Z,7Z,10Z,13Z,16Z)/22:5(4Z,7Z,10Z,13Z,16Z)) (SMP0079380, PW080396)

Organism: Bos taurus
Category: Metabolic

## Reactions and transport
1. NADH + Dihydroxyacetone phosphate + Hydrogen Ion => NAD + Glycerol 3-phosphate; enzyme: Glycerol-3-phosphate dehydrogenase [NAD(+)], cytoplasmic (GPD1)
2. Oleoyl-CoA + Glycerol 3-phosphate => Coenzyme A + LPA(18:1(9Z)/0:0); enzyme: Dihydroxyacetone phosphate acyltransferase (GNPAT)
3. Osbondoyl-CoA + LPA(18:1(9Z)/0:0) => Coenzyme A + PA(18:1(9Z)/22:5(4Z,7Z,10Z,13Z,16Z)); enzyme: 1-acyl-sn-glycerol-3-phosphate acyltransferase delta (AGPAT4)
4. Transport: PA(18:1(9Z)/22:5(4Z,7Z,10Z,13Z,16Z)) [Mitochondrial Outer Membrane] => PA(18:1(9Z)/22:5(4Z,7Z,10Z,13Z,16Z)) [Mitochondrial Inner Membrane]
5. Cytidine triphosphate + PA(18:1(9Z)/22:5(4Z,7Z,10Z,13Z,16Z)) => CDP-DG(18:1(9Z)/22:5(4Z,7Z,10Z,13Z,16Z)) + Pyrophosphate; enzyme: Phosphatidate cytidylyltransferase 2 (CDS2); EC 2.7.7.41
6. CDP-DG(18:1(9Z)/22:5(4Z,7Z,10Z,13Z,16Z)) + Glycerol 3-phosphate => Cytidine monophosphate + PGP(18:1(9Z)/22:5(4Z,7Z,10Z,13Z,16Z)); enzyme: CDP-diacylglycerol--glycerol-3-phosphate 3-phosphatidyltransferase, mitochondrial (PGS1); EC 2.7.8.5
7. Water + PGP(18:1(9Z)/22:5(4Z,7Z,10Z,13Z,16Z)) => PG(18:1(9Z)/22:5(4Z,7Z,10Z,13Z,16Z)) + Phosphate; enzyme: Protein tyrosine phosphatase, mitochondrial 1 (PTPMT1)
8. PG(18:1(9Z)/22:5(4Z,7Z,10Z,13Z,16Z)) + CDP-DG(22:5(4Z,7Z,10Z,13Z,16Z)/22:5(4Z,7Z,10Z,13Z,16Z)) => Cytidine monophosphate + CL(18:1(9Z)/22:5(4Z,7Z,10Z,13Z,16Z)/22:5(4Z,7Z,10Z,13Z,16Z)/22:5(4Z,7Z,10Z,13Z,16Z)); enzyme: CRLS1 protein (CRLS1)

## Linked pathways
Glycolysis via Dihydroxyacetone phosphate

## Proteins
Glycerol-3-phosphate dehydrogenase [NAD(+)], cytoplasmic (GPD1, Q5EA88); Phosphatidate cytidylyltransferase 2 (CDS2, A0JNC1); Dihydroxyacetone phosphate acyltransferase (GNPAT, A4IF87); CDP-diacylglycerol--glycerol-3-phosphate 3-phosphatidyltransferase, mitochondrial (PGS1, Q2KJ28); CRLS1 protein (CRLS1, A5PJS7); Protein tyrosine phosphatase, mitochondrial 1 (PTPMT1, Q2NKZ7); 1-acyl-sn-glycerol-3-phosphate acyltransferase delta (AGPAT4, Q5E9R2)

## Metabolites
CDP-DG(18:1(9Z)/22:5(4Z,7Z,10Z,13Z,16Z)); CDP-DG(22:5(4Z,7Z,10Z,13Z,16Z)/22:5(4Z,7Z,10Z,13Z,16Z)); CL(18:1(9Z)/22:5(4Z,7Z,10Z,13Z,16Z)/22:5(4Z,7Z,10Z,13Z,16Z)/22:5(4Z,7Z,10Z,13Z,16Z)); Coenzyme A; Cytidine monophosphate; Cytidine triphosphate; Dihydroxyacetone phosphate; Glycerol 3-phosphate; Hydrogen Ion; LPA(18:1(9Z)/0:0); NAD; NADH; Oleoyl-CoA; Osbondoyl-CoA; PA(18:1(9Z)/22:5(4Z,7Z,10Z,13Z,16Z)); PG(18:1(9Z)/22:5(4Z,7Z,10Z,13Z,16Z)); PGP(18:1(9Z)/22:5(4Z,7Z,10Z,13Z,16Z)); Phosphate; Pyrophosphate; Water

## Summary
Cardiolipin (CL) is an important component of the inner mitochondrial membrane where it constitutes about 20% of the total lipid composition. It is essential for the optimal function of numerous enzymes that are involved in mitochondrial energy metabolism. (Wikipedia) Cardiolipin biosynthesis occurs mainly in the mitochondria, but there also exists an alternative synthesis route for CDP-diacylglycerol that takes place in the endoplasmic reticulum. This second route may supplement this pathway. All membrane-localized enzymes are coloured dark green in the image. First, dihydroxyacetone phosphate (or glycerone phosphate) from glycolysis is used by the cytosolic enzyme glycerol-3-phosphate dehydrogenase [NAD(+)] to synthesize sn-glycerol 3-phosphate. Second, the mitochondrial outer membrane enzyme glycerol-3-phosphate acyltransferase esterifies an acyl-group to the sn-1 position of sn-glycerol 3-phosphate to form 1-acyl-sn-glycerol 3-phosphate (lysophosphatidic acid or LPA). Third, the enzyme 1-acyl-sn-glycerol-3-phosphate acyltransferase converts LPA into phosphatidic acid (PA or 1,2-diacyl-sn-glycerol 3-phosphate) by esterifying an acyl-group to the sn-2 position of the glycerol backbone. PA is then transferred to the inner mitochondrial membrane to continue cardiolipin synthesis. Fourth, magnesium-dependent phosphatidate cytidylyltransferase catalyzes the conversion of PA into CDP-diacylglycerol. Fifth, CDP-diacylglycerol--glycerol-3-phosphate 3-phosphatidyltransferase synthesizes phosphatidylglycerophosphate (PGP). Sixth, phosphatidylglycerophosphatase and protein-tyrosine phosphatase dephosphorylates PGP to form phosphatidylglycerol (PG). Last, cardiolipin synthase catalyzes the synthesis of cardiolipin by transferring a phosphatidyl group from a second CDP-diacylglycerol to PG. It requires a divalent metal cation cofactor.